A KEGG organism pathway
Organism: Erythrobacter sp. 3-20A1M (Prokaryotes > Bacteria > Alphaproteobacteria > Erythrobacter)
Derived from the reference map by orthology, which does not show that the pathway is active here.
Only part of this genome's gene assignments is listed here.

## Reaction sequence 1
1. D-Glucose 1-phosphate => dTDP-glucose. dTTP + D-Glucose 1-phosphate <=> Diphosphate + dTDP-glucose (R02328, EC 2.7.7.24). Catalysed by glucose-1-phosphate thymidylyltransferase: rfbA (F7D01_13620).
2. dTDP-glucose => dTDP-4-oxo-6-deoxy-D-glucose. dTDP-glucose <=> dTDP-4-oxo-6-deoxy-D-glucose + H2O (R06513, EC 4.2.1.46). Catalysed by dTDP-glucose 4,6-dehydratase: rfbB (F7D01_05305).
3. dTDP-4-oxo-6-deoxy-D-glucose <=> dTDP-4-dehydro-beta-L-rhamnose (R06514, EC 5.1.3.13). Catalysed by dTDP-4-dehydrorhamnose 3,5-epimerase: rfbC (F7D01_05300).
4. dTDP-4-dehydro-beta-L-rhamnose => dTDP-L-rhamnose. dTDP-L-rhamnose + NADP+ <=> dTDP-4-dehydro-beta-L-rhamnose + NADPH + H+ (R02777, EC 1.1.1.133). Catalysed by dTDP-4-dehydrorhamnose reductase: rfbD (F7D01_05310).

## Further reactions
- UDP-glucose => UDP-glucuronate. UDP-glucose + H2O + 2 NAD+ <=> UDP-glucuronate + 2 NADH + 2 H+ (R00286, EC 1.1.1.22). Catalysed by UDPglucose 6-dehydrogenase: F7D01_03465.
- UDP-N-acetyl-alpha-D-glucosamine <=> UDP-N-acetyl-D-mannosamine (R00420, EC 5.1.3.14). Catalysed by UDP-N-acetylglucosamine 2-epimerase (non-hydrolysing): F7D01_13520.
- D-Mannose 1-phosphate <=> GDP-mannose. GTP + D-Mannose 1-phosphate <=> Diphosphate + GDP-mannose (R00885, EC 2.7.7.13). Catalysed by mannose-1-phosphate guanylyltransferase / mannose-6-phosphate isomerase: F7D01_04910.
- D-Glucose 1-phosphate <=> UDP-glucose. UTP + D-Glucose 1-phosphate <=> Diphosphate + UDP-glucose (R00289, EC 2.7.7.9). Catalysed by UTP--glucose-1-phosphate uridylyltransferase: galU (F7D01_05925).
- N-Acetyl-alpha-D-glucosamine 1-phosphate => UDP-N-acetyl-alpha-D-glucosamine. UTP + N-Acetyl-alpha-D-glucosamine 1-phosphate <=> Diphosphate + UDP-N-acetyl-alpha-D-glucosamine (R00416, EC 2.7.7.23). Catalysed by bifunctional UDP-N-acetylglucosamine pyrophosphorylase / glucosamine-1-phosphate N-acetyltransferase: glmU (F7D01_02120).

Name of this pathway: O-Antigen nucleotide sugar biosynthesis - Erythrobacter sp. 3-20A1M
KEGG pathway eryz00541
Class: Metabolism > Glycan biosynthesis and metabolism

## Modules complete in this genome
- dTDP-L-Rha biosynthesis, Glc-1P => dTDP-L-Rha (M00793)
